Path2Models BMID000000141158: Glucosinolate biosynthesis
Organism: Lactobacillus gasseri (strain ATCC 33323 / DSM 20243)
1 reaction.
The model assigns no subsystems; reactions are grouped by the KEGG pathway of their KEGG reaction, so a group may be only a fragment of its pathway. Arrows are two-way because the pipeline did not curate directions.

1. L-Valine:2-oxoglutarate aminotransferase, EC 2.6.1.42, 2.6.1.6
   3-methyl-2-oxobutanoate + L-glutamate <=> L-valine zwitterion + 2-oxoglutarate  (intracellular)
   KEGG R01214